Lactobacillus brevis strain SRCM101174 (Tjmoutinho/Lactobacillus): Fatty Acid Degradation
Organism: Levilactobacillus brevis
3 reactions and 6 genes.
The model file names no subsystems; reactions are grouped by the subsystem or pathway that their identifiers have in BiGG, VMH, KEGG or MetaCyc, so a group may be only a fragment of its pathway.

1. (S)-3-Hydroxybutanoyl-CoA:NAD+ oxidoreductase (rxn01451_c), EC 1.1.1.211, 1.1.1.35
   NAD + (S)-3-Hydroxybutyryl-CoA ⇌ NADH + H+ + Acetoacetyl-CoA  (cytosol)
   Genes: 1580__SBML_DOT~SBML_DOT__peg_._599 or 1580__SBML_DOT~SBML_DOT__peg_._599

2. Acetyl-CoA:acetyl-CoA C-acetyltransferase (rxn00178_c), EC 2.3.1.9
   2 Acetyl-CoA ⇌ CoA + Acetoacetyl-CoA  (cytosol)
   Genes: 1580__SBML_DOT~SBML_DOT__peg_._2327 or 1580__SBML_DOT~SBML_DOT__peg_._2327

3. primary_alcohol:NAD+ oxidoreductase (rxn05871_c), EC 1.1.1.1, 1.1.1.71
   NAD + 1-Alcohol ⇌ NADH + H+ + RCHO  (cytosol)
   Genes: 1580__SBML_DOT~SBML_DOT__peg_._1043 or 1580__SBML_DOT~SBML_DOT__peg_._1192 or 1580__SBML_DOT~SBML_DOT__peg_._124 or 1580__SBML_DOT~SBML_DOT__peg_._258

Genes: 1580__SBML_DOT~SBML_DOT__peg_._599, 1580__SBML_DOT~SBML_DOT__peg_._2327, 1580__SBML_DOT~SBML_DOT__peg_._1043, 1580__SBML_DOT~SBML_DOT__peg_._1192, 1580__SBML_DOT~SBML_DOT__peg_._124, 1580__SBML_DOT~SBML_DOT__peg_._258